Purine metabolism (De novo) in an organism or community that the file does not name
Subsystem of GCF_001421905 (apachecolab/GEM-Generation-Pipeline), a genome-scale metabolic model of an organism or community that the file does not name. It holds 3 reactions and 4 genes.
The model file names no subsystems; reactions are grouped by the subsystem or pathway that their identifiers have in BiGG, VMH, KEGG or MetaCyc, so a group may be only a fragment of its pathway.

1. Phosphoribosylamine---glycine ligase, EC 6.3.4.13
   ATP + Glycine + 5-Phospho-beta-D-ribosylamine <-> ADP + N1-(5-Phospho-D-ribosyl)glycinamide + H+ + Phosphate  (cytosol)
   Genes: WP_056141245.1

2. Phosphoribosylformylglycinamidine cyclo-ligase, EC 6.3.3.1
   ATP + 2-(Formamido)-N1-(5-phospho-D-ribosyl)acetamidine -> ADP + 5-amino-1-(5-phospho-D-ribosyl)imidazole + Phosphate + H+  (cytosol)
   Genes: WP_056138035.1

3. Phosphoribosylaminoimidazole carboxylase  ATP dependent
   5-amino-1-(5-phospho-D-ribosyl)imidazole + ATP + CO2 + H2O -> 5-amino-1-(5-phospho-D-ribosyl)imidazole-4-carboxylate + ADP + 2 H+ + Phosphate  (cytosol)
   Genes: WP_056137985.1 and WP_056137987.1

Genes: WP_056137985.1, WP_056137987.1, WP_056141245.1, WP_056138035.1